One subsystem of AGORA2 Escherichia coli P0304777 10, a genome-scale metabolic model of Escherichia coli P0304777 10, version 2.01: 4 reactions and 3 genes.

1. Dimethylallyltranstransferase, EC 2.5.1.1
   Dimethylallyl diphosphate + Isopentenyl diphosphate -> Geranyl diphosphate + Diphosphate  (cytosol)
   Genes: unknown gene and ECP030477710_RS19550 and unknown gene and ECP030477710_RS04140

2. Geranyltranstransferase, EC 2.5.1.10
   Geranyl diphosphate + Isopentenyl diphosphate -> Farnesyl diphosphate + Diphosphate  (cytosol)
   Genes: unknown genes and ECP030477710_RS19550 and ECP030477710_RS04140

3. Farnesyltranstransferase, EC 2.5.1.29
   Farnesyl diphosphate + Isopentenyl diphosphate -> 2-trans,6-trans,10-trans-geranylgeranyl diphosphate(3-) + Diphosphate  (cytosol)
   Genes: ECP030477710_RS19550

4. Farnesyltranstransferase (Trans, Trans, Cis-Geranylgeranyl Diphosphate-Generating), EC 2.5.1.-
   Farnesyl diphosphate + Isopentenyl diphosphate -> Diphosphate + trans,trans,cis-Geranylgeranyl diphosphate  (cytosol)
   Genes: ECP030477710_RS03000

Subsystem: Cholesterol metabolism